One subsystem of GCF_042849295.1 (pascalaldo/bigg_models_data), a genome-scale metabolic model of an organism or community that the file does not name: 77 reactions and 10 genes.
The model file names no subsystems; reactions are grouped by the subsystem or pathway that their identifiers have in BiGG, VMH, KEGG or MetaCyc, so a group may be only a fragment of its pathway.

reaction | equation | compartment | EC | gene rule | PMID
2 acyl acyl carrier protein glycerophospho glycerol acyltransferase  n C160 | 2-Acyl-sn-glycero-3-phosphoglycerol (n-C16:1) + Cis-hexadec-9-enoyl-[acyl-carrier protein] (n-C16:1) → Acyl carrier protein + Phosphatidylglycerol (dihexadec-9-enoyl, n-C16:1) | cytosol | - | - | -
2 acyl acyl carrier protein glycerophospho glycerol acyltransferase  n C160 | 2-Acyl-sn-glycero-3-phosphoethanolamine (n-C16:1) + Cis-hexadec-9-enoyl-[acyl-carrier protein] (n-C16:1) → Acyl carrier protein + Phosphatidylethanolamine (dihexadec-9enoyl, n-C16:1) | cytosol | - | - | -
2-acyl-glycerophospho-ethanolamine acyltransferase (n-C12:0) | 2-Acyl-sn-glycero-3-phosphoethanolamine (n-C12:0) + ATP + Dodecanoate (n-C12:0) → AMP + Phosphatidylethanolamine (didodecanoyl, n-C12:0) + Diphosphate | cytosol | - | - | -
2-acyl-glycerophospho-ethanolamine acyltransferase (n-C14:1) | 2-Acyl-sn-glycero-3-phosphoethanolamine (n-C14:1) + ATP + Tetradecenoate (n-C14:1) → AMP + Phosphatidylethanolamine (ditetradec-7-enoyl, n-C14:1) + Diphosphate | cytosol | - | - | -
2-acyl-glycerophospho-glycerol acyltransferase (n-C12:0) | 2-Acyl-sn-glycero-3-phosphoglycerol (n-C12:0) + ATP + Dodecanoate (n-C12:0) → AMP + Phosphatidylglycerol (didodecanoyl, n-C12:0) + Diphosphate | cytosol | - | - | -
2-acyl-glycerophospho-glycerol acyltransferase (n-C14:0) | 2-Acyl-sn-glycero-3-phosphoglycerol (n-C14:0) + ATP + Tetradecanoate (n-C14:0) → AMP + Phosphatidylglycerol (ditetradecanoyl, n-C14:0) + Diphosphate | cytosol | - | - | -
2-acyl-glycerophospho-glycerol acyltransferase (n-C16:0) | 2-Acyl-sn-glycero-3-phosphoglycerol (n-C16:0) + ATP + Hexadecanoate (n-C16:0) → AMP + Phosphatidylglycerol (dihexadecanoyl, n-C16:0) + Diphosphate | cytosol | - | - | -
Cardiolipin synthase (n-C16:0) | 2 Phosphatidylglycerol (dihexadecanoyl, n-C16:0) ⇌ Cardiolipin (tetrahexadecanoyl, n-C16:0) + Glycerol | cytosol | - | CLOINNGCF_042849295_09565 | -
CLS | CDP-1,2-dihexadecanoylglycerol + Phosphatidylglycerol (dihexadecanoyl, n-C16:0) ⇌ Cardiolipin (tetrahexadecanoyl, n-C16:0) + CMP + H+ | cytosol | - | - | -
Aldose reductase (acetol) | Acetol cytosol + H+ + NADH → (R)-Propane-1,2-diol + NAD+ | cytosol | - | - | -
Diacylglycerol kinase (n-C12:0) | 1,2-Diacyl-sn-glycerol (didodecanoyl, n-C12:0) + ATP → ADP + H+ + 1,2-didodecanoyl-sn-glycerol 3-phosphate | cytosol | - | CLOINNGCF_042849295_03670 | -
CDP-diacylglycerol synthetase (n-C12:0) | CTP + H+ + 1,2-didodecanoyl-sn-glycerol 3-phosphate → CDP-1,2-didodecanoylglycerol + Diphosphate | cytosol | 2.7.7.41 | CLOINNGCF_042849295_04470 or CLOINNGCF_042849295_15730 | -
Phosphatidylglycerol synthase (n-C12:0) | CDP-1,2-didodecanoylglycerol + Glycerol 3-phosphate → CMP + H+ + Phosphatidylglycerophosphate (didodecanoyl, n-C12:0) | cytosol | 2.7.8.5 | CLOINNGCF_042849295_10315 | -
Diacylglycerol kinase (n-C14:0) | 1,2-Diacyl-sn-glycerol (ditetradecanoyl, n-C14:0) + ATP → ADP + H+ + 1,2-ditetradecanoyl-sn-glycerol 3-phosphate | cytosol | - | CLOINNGCF_042849295_03670 | -
CDP-diacylglycerol synthetase (n-C14:0) | CTP + H+ + 1,2-ditetradecanoyl-sn-glycerol 3-phosphate → CDP-1,2-ditetradecanoylglycerol + Diphosphate | cytosol | 2.7.7.41 | CLOINNGCF_042849295_04470 or CLOINNGCF_042849295_15730 | -
Phosphatidylglycerol synthase (n-C14:0) | CDP-1,2-ditetradecanoylglycerol + Glycerol 3-phosphate → CMP + H+ + Phosphatidylglycerophosphate (ditetradecanoyl, n-C14:0) | cytosol | - | CLOINNGCF_042849295_10315 | -
Diacylglycerol kinase (n-C14:1) | 1,2-Diacyl-sn-glycerol (ditetradec-7-enoyl, n-C14:1) + ATP → ADP + H+ + 1,2-ditetradec-7-enoyl-sn-glycerol 3-phosphate | cytosol | - | - | -
CDP-diacylglycerol synthetase (n-C14:1) | CTP + H+ + 1,2-ditetradec-7-enoyl-sn-glycerol 3-phosphate → CDP-1,2-ditetradec-7-enoylglycerol + Diphosphate | cytosol | 2.7.7.41 | CLOINNGCF_042849295_04470 | -
Phosphatidylglycerol synthase (n-C14:1) | CDP-1,2-ditetradec-7-enoylglycerol + Glycerol 3-phosphate → CMP + H+ + Phosphatidylglycerophosphate (ditetradec-7-enoyl, n-C14:1) | cytosol | - | CLOINNGCF_042849295_10315 | -
Phosphatidylglycerol phosphate phosphatase (n-C14:1) | H2O + Phosphatidylglycerophosphate (ditetradec-7-enoyl, n-C14:1) → Phosphatidylglycerol (ditetradec-7-enoyl, n-C14:1) + Phosphate | cytosol | - | - | -
Diacylglycerol kinase (n-C16:0) | 1,2-Diacyl-sn-glycerol (dihexadecanoyl, n-C16:0) + ATP → ADP + H+ + 1,2-dihexadecanoyl-sn-glycerol 3-phosphate | cytosol | 2.7.1.107 | CLOINNGCF_042849295_03670 | -
CDP-diacylglycerol synthetase (n-C16:0) | CTP + H+ + 1,2-dihexadecanoyl-sn-glycerol 3-phosphate → CDP-1,2-dihexadecanoylglycerol + Diphosphate | cytosol | 2.7.7.41 | CLOINNGCF_042849295_04470 or CLOINNGCF_042849295_15730 | -
CDPPT160 | CDP-1,2-dihexadecanoylglycerol + Myo-Inositol → CMP + H+ + Phosphatidyl 1D myo inositol | cytosol | - | - | -
Phosphatidylglycerol synthase (n-C16:0) | CDP-1,2-dihexadecanoylglycerol + Glycerol 3-phosphate → CMP + H+ + Phosphatidylglycerophosphate (dihexadecanoyl, n-C16:0) | cytosol | 2.7.8.5 | CLOINNGCF_042849295_10315 | -
Diacylglycerol kinase (n-C16:1) | 1,2-Diacyl-sn-glycerol (dihexadec-9-enoyl, n-C16:1) + ATP → ADP + H+ + 1,2-dihexadec-9-enoyl-sn-glycerol 3-phosphate | cytosol | - | CLOINNGCF_042849295_03670 | -
CDP-diacylglycerol synthetase (n-C16:1) | CTP + H+ + 1,2-dihexadec-9-enoyl-sn-glycerol 3-phosphate → CDP-1,2-dihexadec-9-enoylglycerol + Diphosphate | cytosol | 2.7.7.41 | CLOINNGCF_042849295_04470 or CLOINNGCF_042849295_15730 | -
Phosphatidylglycerol synthase (n-C16:1) | CDP-1,2-dihexadec-9-enoylglycerol + Glycerol 3-phosphate → CMP + H+ + Phosphatidylglycerophosphate (dihexadec-9-enoyl, n-C16:1) | cytosol | 2.7.8.5 | CLOINNGCF_042849295_10315 | -
Diacylglycerol kinase (n-C18:0) | 1,2-Diacyl-sn-glycerol (dioctadecanoyl, n-C18:0) + ATP → ADP + H+ + 1,2-dioctadecanoyl-sn-glycerol 3-phosphate | cytosol | - | CLOINNGCF_042849295_03670 | -
CDP-diacylglycerol synthetase (n-C18:0) | CTP + H+ + 1,2-dioctadecanoyl-sn-glycerol 3-phosphate → CDP-1,2-dioctadecanoylglycerol + Diphosphate | cytosol | 2.7.7.41 | CLOINNGCF_042849295_04470 or CLOINNGCF_042849295_15730 | -
Phosphatidylglycerol synthase (n-C18:0) | CDP-1,2-dioctadecanoylglycerol + Glycerol 3-phosphate → CMP + H+ + Phosphatidylglycerophosphate (dioctadecanoyl, n-C18:0) | cytosol | 2.7.8.5 | CLOINNGCF_042849295_10315 | -
Phosphatidylglycerol phosphate phosphatase (n-C18:0) | H2O + Phosphatidylglycerophosphate (dioctadecanoyl, n-C18:0) → Phosphatidylglycerol (dioctadecanoyl, n-C18:0) + Phosphate | cytosol | 3.1.3.27 | - | -
Diacylglycerol kinase (n-C18:1) | 1,2-Diacyl-sn-glycerol (dioctadec-11-enoyl, n-C18:1) + ATP → ADP + H+ + 1,2-dioctadec-11-enoyl-sn-glycerol 3-phosphate | cytosol | - | CLOINNGCF_042849295_03670 | -
CDP-diacylglycerol synthetase (n-C18:1) | CTP + H+ + 1,2-dioctadec-11-enoyl-sn-glycerol 3-phosphate → CDP-1,2-dioctadec-11-enoylglycerol + Diphosphate | cytosol | 2.7.7.41 | CLOINNGCF_042849295_04470 or CLOINNGCF_042849295_15730 | -
Phosphatidylglycerol synthase (n-C18:1) | CDP-1,2-dioctadec-11-enoylglycerol + Glycerol 3-phosphate → CMP + H+ + Phosphatidylglycerophosphate (dioctadec-11-enoyl, n-C18:1) | cytosol | 2.7.8.5 | CLOINNGCF_042849295_10315 | -
Phosphatidylglycerol phosphate phosphatase (n-C18:1) | H2O + Phosphatidylglycerophosphate (dioctadec-11-enoyl, n-C18:1) → Phosphatidylglycerol (dioctadec-11-enoyl, n-C18:1) + Phosphate | cytosol | 3.1.3.27 | - | -
Glycerol 3 phosphate dehydrogenase  NAD | Dihydroxyacetone phosphate + H+ + NADH ⇌ Glycerol 3-phosphate + NAD+ | cytosol | 1.1.1.8, 1.1.1.94 | CLOINNGCF_042849295_03815 or CLOINNGCF_042849295_11945 or CLOINNGCF_042849295_15405 | -
Glycerol-3-phosphate acyltransferase (C12:0) | Dodecanoyl-ACP (n-C12:0ACP) + Glycerol 3-phosphate → 1-dodecanoyl-sn-glycerol 3-phosphate + Acyl carrier protein | cytosol | 2.3.1.15 | - | -
1-tetradecanoyl-sn-glycerol 3-phosphate O-acyltransferase (n-C12:0) | 1-dodecanoyl-sn-glycerol 3-phosphate + Dodecanoyl-ACP (n-C12:0ACP) → Acyl carrier protein + 1,2-didodecanoyl-sn-glycerol 3-phosphate | cytosol | 2.3.1.51 | CLOINNGCF_042849295_20045 | -
Glycerol-3-phosphate acyltransferase (C16:1) | Glycerol 3-phosphate + Cis-hexadec-9-enoyl-[acyl-carrier protein] (n-C16:1) → 1-hexadec-9-enoyl-sn-glycerol 3-phosphate + Acyl carrier protein | cytosol | 2.3.1.15 | - | -
1-hexadec-7-enoyl-sn-glycerol 3-phosphate O-acyltransferase (n-C16:1) | 1-hexadec-9-enoyl-sn-glycerol 3-phosphate + Cis-hexadec-9-enoyl-[acyl-carrier protein] (n-C16:1) → Acyl carrier protein + 1,2-dihexadec-9-enoyl-sn-glycerol 3-phosphate | cytosol | 2.3.1.51 | CLOINNGCF_042849295_20045 | -
Glycerophosphodiester phosphodiesterase (Glycerophosphoethanolamine) | Sn-Glycero-3-phosphoethanolamine + H2O → Ethanolamine + Glycerol 3-phosphate + H+ | cytosol | 3.1.4.2, 3.1.4.46 | - | -
Glycerophosphodiester phosphodiesterase (Glycerophosphoglycerol) | Glycerophosphoglycerol + H2O → Glycerol 3-phosphate + Glycerol + H+ | cytosol | 3.1.4.46 | - | -
Phosphatidate phosphatase (periplasmic, n-C12:0) | H2O + 1,2-didodecanoyl-sn-glycerol 3-phosphate → 1,2-Diacyl-sn-glycerol (didodecanoyl, n-C12:0) + Phosphate | periplasm | - | - | -
Phosphatidate phosphatase (periplasmic, n-C16:0) | H2O + 1,2-dihexadecanoyl-sn-glycerol 3-phosphate → 1,2-Diacyl-sn-glycerol (dihexadecanoyl, n-C16:0) + Phosphate | periplasm | 3.1.3.4 | - | -
Phosphatidate phosphatase (periplasmic, n-C16:1) | H2O + 1,2-dihexadec-9-enoyl-sn-glycerol 3-phosphate → 1,2-Diacyl-sn-glycerol (dihexadec-9-enoyl, n-C16:1) + Phosphate | periplasm | - | - | -
Phosphatidylglycerol phosphate phosphatase (periplasm, n-C14:0) | H2O + Phosphatidylglycerophosphate (didodecanoyl, n-C12:0) → Phosphatidylglycerol (didodecanoyl, n-C12:0) + Phosphate | periplasm | 3.1.3.27 | - | -
Phospholipase A1 (phosphatidylglycerol, n-C12:0) (periplasm) | H2O + Phosphatidylglycerol (didodecanoyl, n-C12:0) → 2-Acyl-sn-glycero-3-phosphoglycerol (n-C12:0) + Dodecanoate (n-C12:0) + H+ | periplasm | - | - | -
Phospholipase A2 (phosphatidylglycerol, n-C12:0) (periplasm) | H2O + Phosphatidylglycerol (didodecanoyl, n-C12:0) → 1-Acyl-sn-glycero-3-phosphoglycerol (n-C12:0) + Dodecanoate (n-C12:0) + H+ | periplasm | - | - | -
Lysophospholipase L1 (2-acylglycerophosphoglycerol, n-C12:0) (periplasm) | 1-Acyl-sn-glycero-3-phosphoglycerol (n-C12:0) + H2O → Dodecanoate (n-C12:0) + Glycerophosphoglycerol + H+ | periplasm | - | - | -
Glycerophosphodiester phosphodiesterase (Glycerophosphoglycerol) | Glycerophosphoglycerol + H2O → Glycerol 3-phosphate + Glycerol + H+ | periplasm | 3.1.4.46 | - | -
Cardiolipin synthase (periplasmic, n-C14:0) | 2 Phosphatidylglycerol (ditetradecanoyl, n-C14:0) ⇌ Cardiolipin (tetratetradecanoyl, n-C14:0) + Glycerol | periplasm | - | - | -
Cardiolipin hydrolase (periplasm, n-C14:0) | Cardiolipin (tetratetradecanoyl, n-C14:0) + H2O → H+ + 1,2-ditetradecanoyl-sn-glycerol 3-phosphate + Phosphatidylglycerol (ditetradecanoyl, n-C14:0) | periplasm | - | - | -
Phosphatidate phosphatase (periplasmic, n-C14:0) | H2O + 1,2-ditetradecanoyl-sn-glycerol 3-phosphate → 1,2-Diacyl-sn-glycerol (ditetradecanoyl, n-C14:0) + Phosphate | periplasm | - | - | -
Phospholipase A1 (phosphatidylglycerol, n-C14:0) (periplasm) | H2O + Phosphatidylglycerol (ditetradecanoyl, n-C14:0) → 2-Acyl-sn-glycero-3-phosphoglycerol (n-C14:0) + H+ + Tetradecanoate (n-C14:0) | periplasm | - | - | -
Cardiolipin synthase (periplasmic, n-C14:1) | 2 Phosphatidylglycerol (ditetradec-7-enoyl, n-C14:1) ⇌ Cardiolipin (tetratetradec-7-enoyl, n-C14:1) + Glycerol | periplasm | - | - | -
Cardiolipin hydrolase (periplasm, n-C14:1) | Cardiolipin (tetratetradec-7-enoyl, n-C14:1) + H2O → H+ + 1,2-ditetradec-7-enoyl-sn-glycerol 3-phosphate + Phosphatidylglycerol (ditetradec-7-enoyl, n-C14:1) | periplasm | - | - | -
Phosphatidate phosphatase (periplasmic, n-C14:1) | H2O + 1,2-ditetradec-7-enoyl-sn-glycerol 3-phosphate → 1,2-Diacyl-sn-glycerol (ditetradec-7-enoyl, n-C14:1) + Phosphate | periplasm | - | - | -
Cardiolipin synthase (periplasmic, n-C18:0) | 2 Phosphatidylglycerol (dioctadecanoyl, n-C18:0) ⇌ Cardiolipin (tetraoctadecanoyl, n-C18:0) + Glycerol | periplasm | - | - | -
Cardiolipin hydrolase (periplasm, n-C18:0) | Cardiolipin (tetraoctadecanoyl, n-C18:0) + H2O → H+ + 1,2-dioctadecanoyl-sn-glycerol 3-phosphate + Phosphatidylglycerol (dioctadecanoyl, n-C18:0) | periplasm | - | - | -
Phosphatidate phosphatase (periplasmic, n-C18:0) | H2O + 1,2-dioctadecanoyl-sn-glycerol 3-phosphate → 1,2-Diacyl-sn-glycerol (dioctadecanoyl, n-C18:0) + Phosphate | periplasm | - | - | -
Cardiolipin synthase (periplasmic, n-C18:1) | 2 Phosphatidylglycerol (dioctadec-11-enoyl, n-C18:1) ⇌ Cardiolipin (tetraoctadec-11-enoyl, n-C18:1) + Glycerol | periplasm | - | - | -
Cardiolipin hydrolase (periplasm, n-C18:1) | Cardiolipin (tetraoctadec-11-enoyl, n-C18:1) + H2O → H+ + 1,2-dioctadec-11-enoyl-sn-glycerol 3-phosphate + Phosphatidylglycerol (dioctadec-11-enoyl, n-C18:1) | periplasm | - | - | -
Phosphatidate phosphatase (periplasmic, n-C18:1) | H2O + 1,2-dioctadec-11-enoyl-sn-glycerol 3-phosphate → 1,2-Diacyl-sn-glycerol (dioctadec-11-enoyl, n-C18:1) + Phosphate | periplasm | - | - | -
Phosphatidylglycerol phosphate phosphatase (periplasm, n-C14:0) | H2O + Phosphatidylglycerophosphate (ditetradecanoyl, n-C14:0) → Phosphatidylglycerol (ditetradecanoyl, n-C14:0) + Phosphate | periplasm | - | - | -
Phosphatidylglycerol phosphate phosphatase (periplasm, n-C14:1) | H2O + Phosphatidylglycerophosphate (ditetradec-7-enoyl, n-C14:1) → Phosphatidylglycerol (ditetradec-7-enoyl, n-C14:1) + Phosphate | periplasm | - | - | -
Phosphatidylglycerol phosphate phosphatase (periplasm, n-C16:0) | H2O + Phosphatidylglycerophosphate (dihexadecanoyl, n-C16:0) → Phosphatidylglycerol (dihexadecanoyl, n-C16:0) + Phosphate | periplasm | 3.1.3.27 | - | -
Phospholipase A1 (phosphatidylglycerol, n-C16:0) (periplasm) | H2O + Phosphatidylglycerol (dihexadecanoyl, n-C16:0) → 2-Acyl-sn-glycero-3-phosphoglycerol (n-C16:0) + H+ + Hexadecanoate (n-C16:0) | periplasm | - | - | -
Phosphatidylglycerol phosphate phosphatase (periplasm, n-C16:1) | H2O + Phosphatidylglycerophosphate (dihexadec-9-enoyl, n-C16:1) → Phosphatidylglycerol (dihexadec-9-enoyl, n-C16:1) + Phosphate | periplasm | 3.1.3.27 | - | -
Phospholipase A1 (phosphatidylglycerol, n-C16:1) (periplasm) | H2O + Phosphatidylglycerol (dihexadec-9-enoyl, n-C16:1) → 2-Acyl-sn-glycero-3-phosphoglycerol (n-C16:1) + H+ + Hexadecenoate (n-C16:1) | periplasm | - | - | -
Phospholipase A2 (phosphatidylglycerol, n-C16:1) (periplasm) | H2O + Phosphatidylglycerol (dihexadec-9-enoyl, n-C16:1) → 1-Acyl-sn-glycero-3-phosphoglycerol (n-C16:1) + H+ + Hexadecenoate (n-C16:1) | periplasm | - | - | -
Lysophospholipase L1 (2-acylglycerophosphoglycerol, n-C16:1) (periplasm) | 1-Acyl-sn-glycero-3-phosphoglycerol (n-C16:1) + H2O → Glycerophosphoglycerol + H+ + Hexadecenoate (n-C16:1) | periplasm | - | - | -
Phosphatidylglycerol phosphate phosphatase (periplasm, n-C18:0) | H2O + Phosphatidylglycerophosphate (dioctadecanoyl, n-C18:0) → Phosphatidylglycerol (dioctadecanoyl, n-C18:0) + Phosphate | periplasm | 3.1.3.27 | - | -
Phosphatidylglycerol phosphate phosphatase (periplasm, n-C18:1) | H2O + Phosphatidylglycerophosphate (dioctadec-11-enoyl, n-C18:1) → Phosphatidylglycerol (dioctadec-11-enoyl, n-C18:1) + Phosphate | periplasm | 3.1.3.27 | - | -
Phospholipase A1 (phosphatidylethanolamine, n-C12:0) (periplasm) | H2O + Phosphatidylethanolamine (didodecanoyl, n-C12:0) → 2-Acyl-sn-glycero-3-phosphoethanolamine (n-C12:0) + Dodecanoate (n-C12:0) + H+ | periplasm | - | - | -
Phospholipase A1 (phosphatidylethanolamine, n-C14:1) (periplasm) | H2O + Phosphatidylethanolamine (ditetradec-7-enoyl, n-C14:1) → 2-Acyl-sn-glycero-3-phosphoethanolamine (n-C14:1) + H+ + Tetradecenoate (n-C14:1) | periplasm | - | - | -
Phospholipase A1 (phosphatidylethanolamine, n-C16:1) (periplasm) | H2O + Phosphatidylethanolamine (dihexadec-9enoyl, n-C16:1) → 2-Acyl-sn-glycero-3-phosphoethanolamine (n-C16:1) + H+ + Hexadecenoate (n-C16:1) | periplasm | - | - | -
Sulfite reductase | 5 H+ + 3 NADH + Sulfite → 3 H2O + Hydrogen sulfide + 3 NAD+ | cytosol | - | CLOINNGCF_042849295_19965 | -

Genes: CLOINNGCF_042849295_20045, CLOINNGCF_042849295_09565, CLOINNGCF_042849295_03670, CLOINNGCF_042849295_04470, CLOINNGCF_042849295_15730, CLOINNGCF_042849295_03815, CLOINNGCF_042849295_11945, CLOINNGCF_042849295_15405, CLOINNGCF_042849295_10315, CLOINNGCF_042849295_19965

Subsystem: Glycerophospholipid metabolism